SRR9205976.asm1 (Gibbons-Lab/2021_microbiome_course_data): Amino acids and related molecules
Organism: an organism or community that the file does not name
13 reactions and 12 genes.
The model file names no subsystems; reactions are grouped by the subsystem or pathway that their identifiers have in BiGG, VMH, KEGG or MetaCyc, so a group may be only a fragment of its pathway.

- (R)-2,3-Dihydroxy-3-methylpentanoate -> R 2 Oxo 3 methylpentanoate + H2O in the cytosol. Dihydroxy acid dehydratase  2 3 dihydroxy 3 methylpentanoate, encoded by k141_50_31. MetaNetX MNXR97360.
- H2O + L-Isoleucine + NAD+ <-> R 2 Oxo 3 methylpentanoate + H+ + NADH + Ammonium in the cytosol. Isoleucine dehydrogenase (EC 1.4.1.20, 1.4.1.9), no gene assigned. MetaNetX MNXR100816.
- L-Glutamine + 5-[(5-phospho-1-deoxyribulos-1-ylamino)methylideneamino]-1-(5-phosphoribosyl)imidazole-4-carboxamide -> 5-Amino-1-(5-Phospho-D-ribosyl)imidazole-4-carboxamide + D-erythro-1-(Imidazol-4-yl)glycerol 3-phosphate + L-Glutamate + H+ in the cytosol. Imidazole glycerol 3 phosphate synthase (EC 2.4.2.-, 4.1.3.-), encoded by k141_26_34 or (k141_26_32 and k141_26_34). Rhea 24793, 24794; KEGG R04558; MetaNetX MNXR100811.
- D-erythro-1-(Imidazol-4-yl)glycerol 3-phosphate -> H2O + 3-(Imidazol-4-yl)-2-oxopropyl phosphate in the cytosol. Imidazoleglycerol phosphate dehydratase (EC 4.2.1.19), encoded by k141_26_31. Rhea 11040, 11041; KEGG R03457; MetaNetX MNXR100813.
- L-Glutamate + 3-(Imidazol-4-yl)-2-oxopropyl phosphate <-> 2-Oxoglutarate + L-Histidinol phosphate in the cytosol. Histidinol phosphate transaminase (EC 2.6.1.9), encoded by k141_26_30. Rhea 23744, 23745; KEGG R03243; MetaNetX MNXR95852.
- 2-Oxoglutarate + L Ornithine -> L-Glutamate 5-semialdehyde + L-Glutamate in the cytosol. Ornithine transaminase (EC 2.6.1.13), encoded by k141_25_142. Rhea 25160, 25161; KEGG R00667; MetaNetX MNXR102220.
- 4-Imidazolone-5-propanoate + H2O -> N-Formimidoyl-L-glutamate in the cytosol. Imidazolonepropionase (EC 3.5.2.7), encoded by k141_44_16. Rhea 23660, 23661; KEGG R02288; MetaNetX MNXR100896.
- Carbamoyl phosphate + L Ornithine <-> L-Citrulline + H+ + Phosphate in the cytosol. Ornithine carbamoyltransferase (EC 2.1.3.3), encoded by k141_5_36. Rhea 19513, 19514; KEGG R01398; MetaNetX MNXR102137.
- H2O + 1-(5-Phosphoribosyl)-AMP -> 1-(5-Phosphoribosyl)-5-[(5-phosphoribosylamino)methylideneamino]imidazole-4-carboxamide in the cytosol. Phosphoribosyl AMP cyclohydrolase (EC 3.5.4.19), encoded by k141_26_35. Rhea 20049, 20050; KEGG R04037; MetaNetX MNXR103154.
- L-Cysteine + H2O -> Hydrogen sulfide + Ammonium + Pyruvate in the cytosol. Tryptophanase  L cysteine (EC 4.4.1.1, 4.4.1.28, 4.4.1.8), encoded by k141_60_125. Rhea 24931, 24932; KEGG R00782; MetaNetX MNXR96994.
- 2-keto-4-methylthiobutyrate + L-Aspartate -> L-Methionine + Oxaloacetate in the cytosol. 2 keto 4 methylthiobutyrate transamination, encoded by k141_44_40. MetaNetX MNXR105129.
- Hydrogen peroxide + L-Methionine -> H2O + L Methionine S oxide in the cytosol. L methionine S oxide reductase  H2O2, encoded by k141_44_17. MetaNetX MNXR101479.
- L Methionine S oxide + Reduced thioredoxin -> H2O + L-Methionine + Oxidized thioredoxin in the cytosol. L methionine S oxide reductase  trdrd (EC 1.8.4.13, 1.8.4.14), encoded by k141_44_17. KEGG R02025; MetaNetX MNXR101484.